One subsystem of SRR9222194.asm1 (Gibbons-Lab/2021_microbiome_course_data), a genome-scale metabolic model of an organism or community that the file does not name: 13 reactions and 21 genes.
The model file names no subsystems; reactions are grouped by the subsystem or pathway that their identifiers have in BiGG, VMH, KEGG or MetaCyc, so a group may be only a fragment of its pathway.

reaction | equation | compartment | EC | gene rule | PMID
4-hydroxy-L-threonine aldolase | 4-Hydroxy-L-threonine <-> Glycolaldehyde + Glycine | cytosol | - | - | -
Glycine hydroxymethyltransferase, reversible | L-Serine + 5,6,7,8-Tetrahydrofolate <-> Glycine + H2O + 5,10-Methylenetetrahydrofolate | cytosol | 2.1.2.1 | k141_795_4 or k141_795_43 | -
Glycine C-acetyltransferase | Acetyl-CoA + Glycine <-> L-2-Amino-3-oxobutanoate + CoA | cytosol | 2.3.1.29, 2.3.1.37 | k141_456_125 or k141_462_35 | -
Glycerate kinase | ATP + (R)-Glycerate -> D-Glycerate 2-phosphate + ADP + H+ | cytosol | 2.7.1.165, 2.7.1.31 | k141_822_153 | -
Homoserine dehydrogenase  NADH   irreversible | L-Aspartate 4-semialdehyde + H+ + NADH -> L-Homoserine + NAD+ | cytosol | 1.1.1.3 | k141_169_121 | -
Phosphoglycerate dehydrogenase | 3-Phospho-D-glycerate + NAD+ -> 3-Phosphohydroxypyruvate + H+ + NADH | cytosol | 1.1.1.95 | k141_258_18 or k141_403_180 or k141_422_29 or k141_462_89 or k141_747_141 | -
Phosphoserine transaminase | 3-Phosphohydroxypyruvate + L-Glutamate -> 2-Oxoglutarate + O-Phospho-L-serine | cytosol | 2.6.1.52 | k141_616_8 or k141_747_140 | -
Phosphoserine phosphatase (L-serine) | H2O + O-Phospho-L-serine -> Phosphate + L-Serine | cytosol | 3.1.3.3 | k141_403_227 or (k141_403_160 and k141_403_227) | -
L-serine dehydrogenase | NADP+ + L-Serine <-> 2-Aminomalonate semialdehyde + H+ + NADPH | cytosol | 1.1.1.276 | k141_249_11 | -
L-serine deaminase | L-Serine -> Ammonium + Pyruvate | cytosol | 4.3.1.15, 4.3.1.17, 4.3.1.19 | k141_456_25 or k141_795_88 | -
Phospho-L-serine phosphatase (periplasmic) | H2O + O-Phospho-L-serine -> Phosphate + L-Serine | periplasm | 3.1.3.3 | k141_822_85 | -
D-serine deaminase | D-Serine -> Ammonium + Pyruvate | cytosol | 4.3.1.18 | k141_795_88 | -
L-threonine dehydrogenase | NAD+ + L-Threonine -> L-2-Amino-3-oxobutanoate + H+ + NADH | cytosol | 1.1.1.103 | k141_462_36 or k141_650_100 | -

Genes: k141_795_4, k141_795_43, k141_456_125, k141_462_35, k141_822_153, k141_169_121, k141_249_11, k141_258_18, k141_403_180, k141_422_29, k141_462_89, k141_747_141, k141_616_8, k141_747_140, k141_403_227, k141_403_160, k141_822_85, k141_795_88, k141_456_25, k141_462_36, k141_650_100

Subsystem: Glycine and Serine Metabolism